Glutathione metabolism in Enterococcus faecium
Subsystem of 1352.8996 (emmamglass/PATHGENN), a genome-scale metabolic model of Enterococcus faecium. It holds 5 reactions and 6 genes.
The model file names no subsystems; reactions are grouped by the subsystem or pathway that their identifiers have in BiGG, VMH, KEGG or MetaCyc, so a group may be only a fragment of its pathway.
Gene identifiers with a prefix, such as tav:G4V39_07670, appear to be sequence matches in KEGG and can belong to other species.

1. Cytosol Aminopeptidase, EC 3.4.11.1, 3.4.11.2, 3.4.11.23
   R-S-Cysteinylglycine + H2O <=> R-S-Alanine + Glycine  (cytosol)
   Genes: tav:G4V39_07670

2. L-cysteinylglycine dipeptidase, EC 3.4.11.1, 3.4.11.2, 3.4.11.23
   Cys-Gly + H2O <=> Glycine + L-Cysteine  (cytosol)
   Genes: tav:G4V39_07670

3. Gamma-Glutamylcysteine Synthetase, EC 6.3.2.2
   ATP + L-Glutamate + L-Cysteine => gamma-Glutamylcysteine + ADP + Phosphate + H+  (cytosol)
   Genes: efc:EFAU004_00143

4. Glutathione Reductase (Nadph), EC 1.6.4.2, 1.8.1.7
   Oxidized glutathione + NADPH + H+ <=> NADP + 2 GSH  (cytosol)
   Genes: efc:EFAU004_01155 or efc:EFAU004_02846 or llm:llmg_2331

5. GLUTATHIONE PEROXIDASE 6, EC 1.11.1.9
   H2O2 + 2 GSH => 2 H2O + Oxidized glutathione  (cytosol)
   Genes: efc:EFAU004_00461

Genes: efc:EFAU004_01155, efc:EFAU004_02846, llm:llmg_2331, tav:G4V39_07670, efc:EFAU004_00461, efc:EFAU004_00143